ATLASmodel_new (apachecolab/GEM-Generation-Pipeline): Reactions with no subsystem (part 44 of 453)
Organism: an organism or community that the file does not name
133845 reactions.

9572. R22790
   S-Adenosyl-L-methionine|S-Adenosylmethionine|AdoMet|SAM| + Megalomicin C1 <=> S-Adenosyl-L-homocysteine|S-Adenosylhomocysteine| + H+ + Megalomicin C2

9573. R22791
   S-Adenosyl-L-methionine|S-Adenosylmethionine|AdoMet|SAM| + 8,8a-Deoxyoleandolide <=> S-Adenosyl-L-homocysteine|S-Adenosylhomocysteine| + H+ + 6-Deoxyerythronolide B

9574. R22792
   S-Adenosyl-L-methionine|S-Adenosylmethionine|AdoMet|SAM| + L-Olivosyl-oleandolide <=> S-Adenosyl-L-homocysteine|S-Adenosylhomocysteine| + H+ + L-Oleandrosyl-oleandolide

9575. R22793
   S-Adenosyl-L-methionine|S-Adenosylmethionine|AdoMet|SAM| + Teicoplanin A2-2 <=> S-Adenosyl-L-homocysteine|S-Adenosylhomocysteine| + H+ + Teicoplanin A2-4

9576. R11307
   NADH|DPNH|Reducednicotinamide adenine dinucleotide| + Oxygen + H+ + Teicoplanin A2-4 <=> H2O + NAD+|NAD|Nicotinamideadenine dinucleotide|DPN|Diphosphopyridinenucleotide|Nadide| + Formaldehyde + Teicoplanin A2-3

9577. R9376
   Oxygen + Teicoplanin A2-3 <=> Hydrogen peroxide|H2O2|Oxydol| + Teicoplanin A2-1

9578. R21414
   NADH|DPNH|Reducednicotinamide adenine dinucleotide| + Oxygen + H+ + Teicoplanin A2-3 <=> 2 H2O + NAD+|NAD|Nicotinamideadenine dinucleotide|DPN|Diphosphopyridinenucleotide|Nadide| + Teicoplanin A2-1

9579. R2470
   NADH|DPNH|Reducednicotinamide adenine dinucleotide| + H+ + L-Palmitoylcarnitine <=> NAD+|NAD|Nicotinamideadenine dinucleotide|DPN|Diphosphopyridinenucleotide|Nadide| + L-Carnitine + Hexadecanal

9580. R2471
   NADH|DPNH|Reducednicotinamide adenine dinucleotide| + H+ + O-Propanoylcarnitine <=> NAD+|NAD|Nicotinamideadenine dinucleotide|DPN|Diphosphopyridinenucleotide|Nadide| + L-Carnitine + Propanal

9581. R2473
   NADH|DPNH|Reducednicotinamide adenine dinucleotide| + H+ + Testosterone acetate <=> NAD+|NAD|Nicotinamideadenine dinucleotide|DPN|Diphosphopyridinenucleotide|Nadide| + Acetaldehyde + Testosterone

9582. R2474
   NADH|DPNH|Reducednicotinamide adenine dinucleotide| + H+ + 2-O-Caffeoylglucarate <=> NAD+|NAD|Nicotinamideadenine dinucleotide|DPN|Diphosphopyridinenucleotide|Nadide| + D-Glucarate + Caffeic aldehyde

9583. R2477
   NADH|DPNH|Reducednicotinamide adenine dinucleotide| + H+ + O-Palmitoylglycoprotein <=> NAD+|NAD|Nicotinamideadenine dinucleotide|DPN|Diphosphopyridinenucleotide|Nadide| + Hexadecanal + Tropomyosin

9584. R2478
   NADH|DPNH|Reducednicotinamide adenine dinucleotide| + H+ + O-Acetylneuraminic acid <=> NAD+|NAD|Nicotinamideadenine dinucleotide|DPN|Diphosphopyridinenucleotide|Nadide| + Acetaldehyde + Neuraminic acid

9585. R2479
   NADH|DPNH|Reducednicotinamide adenine dinucleotide| + H+ + Chloramphenicol 3-acetate <=> NAD+|NAD|Nicotinamideadenine dinucleotide|DPN|Diphosphopyridinenucleotide|Nadide| + Acetaldehyde + Chloramphenicol

9586. R2483
   NADH|DPNH|Reducednicotinamide adenine dinucleotide| + H+ + 6-Acetyl-beta-D-galactoside <=> NAD+|NAD|Nicotinamideadenine dinucleotide|DPN|Diphosphopyridinenucleotide|Nadide| + Acetaldehyde + beta-D-Galactoside

9587. R2485
   NADH|DPNH|Reducednicotinamide adenine dinucleotide| + H+ + 1-Alkyl-2-acetyl-sn-glycerol <=> NAD+|NAD|Nicotinamideadenine dinucleotide|DPN|Diphosphopyridinenucleotide|Nadide| + Acetaldehyde + 1-Alkyl-sn-glycerol

9588. R2787
   NADPH + H+ + 1-Alkyl-2-acetyl-sn-glycerol <=> NADP+|NADP|Nicotinamideadenine dinucleotide phosphate|beta-Nicotinamideadenine dinucleotide phosphate|TPN|Triphosphopyridinenucleotide| + Acetaldehyde + 1-Alkyl-sn-glycerol

9589. R19322
   2 NADPH + Oxygen + H+ + 1-Alkyl-2-acylglycerol <=> H2O + 2 NADP+|NADP|Nicotinamideadenine dinucleotide phosphate|beta-Nicotinamideadenine dinucleotide phosphate|TPN|Triphosphopyridinenucleotide| + Carboxylate + 1-Alkyl-sn-glycerol

9590. R19400
   2 NADPH + Oxygen + H+ + 1-Alkyl-2-acetyl-sn-glycerol <=> H2O + 2 NADP+|NADP|Nicotinamideadenine dinucleotide phosphate|beta-Nicotinamideadenine dinucleotide phosphate|TPN|Triphosphopyridinenucleotide| + Acetate + 1-Alkyl-sn-glycerol

9591. R28029
   CoA|CoenzymeA|CoA-SH| + 1-Alkyl-2-acylglycerol <=> Acyl-CoA|Acylcoenzyme A| + 1-Alkyl-sn-glycerol

9592. R28055
   CoA|CoenzymeA|CoA-SH| + 1-Alkyl-2-acetyl-sn-glycerol <=> Acetyl-CoA|Acetylcoenzyme A| + 1-Alkyl-sn-glycerol

9593. R28422
   D-Glucose + 1-Alkyl-2-acetyl-sn-glycerol <=> 6-Acetyl-D-glucose + 1-Alkyl-sn-glycerol

9594. R2760
   NADPH + H+ + 6-Acetyl-D-glucose <=> NADP+|NADP|Nicotinamideadenine dinucleotide phosphate|beta-Nicotinamideadenine dinucleotide phosphate|TPN|Triphosphopyridinenucleotide| + D-Glucose + Acetaldehyde

9595. R2494
   NADH|DPNH|Reducednicotinamide adenine dinucleotide| + H+ + trans-Cinnamoyl beta-D-glucoside <=> NAD+|NAD|Nicotinamideadenine dinucleotide|DPN|Diphosphopyridinenucleotide|Nadide| + D-Glucose + Cinnamaldehyde

9596. R2486
   NADH|DPNH|Reducednicotinamide adenine dinucleotide| + H+ + 4-Methylumbelliferyl acetate <=> NAD+|NAD|Nicotinamideadenine dinucleotide|DPN|Diphosphopyridinenucleotide|Nadide| + Acetaldehyde + 4-Methylumbelliferone

9597. R2788
   NADPH + H+ + 4-Methylumbelliferyl acetate <=> NADP+|NADP|Nicotinamideadenine dinucleotide phosphate|beta-Nicotinamideadenine dinucleotide phosphate|TPN|Triphosphopyridinenucleotide| + Acetaldehyde + 4-Methylumbelliferone

9598. R10786
   2 H2O + 4-Methylumbelliferyl acetate + Propylene <=> Hydrogen peroxide|H2O2|Oxydol| + Pentan-2-one + 4-Methylumbelliferone

9599. R10785
   2 H2O + Aspirin + Propylene <=> Hydrogen peroxide|H2O2|Oxydol| + Salicylate + Pentan-2-one

9600. R10787
   2 H2O + Heroin + Propylene <=> Hydrogen peroxide|H2O2|Oxydol| + Pentan-2-one + 6-Acetylmorphine

9601. R11526
   NADH|DPNH|Reducednicotinamide adenine dinucleotide| + Oxygen + H+ + Methyl isobutyl ketone <=> H2O + NAD+|NAD|Nicotinamideadenine dinucleotide|DPN|Diphosphopyridinenucleotide|Nadide| + Formaldehyde + Pentan-2-one

9602. R23693
   S-Adenosyl-L-methionine|S-Adenosylmethionine|AdoMet|SAM| + Butanal <=> S-Adenosyl-L-homocysteine|S-Adenosylhomocysteine| + H+ + Pentan-2-one

9603. R23740
   S-Adenosyl-L-methionine|S-Adenosylmethionine|AdoMet|SAM| + Pentan-2-one <=> S-Adenosyl-L-homocysteine|S-Adenosylhomocysteine| + H+ + Methyl isobutyl ketone

9604. R11527
   NADH|DPNH|Reducednicotinamide adenine dinucleotide| + Oxygen + H+ + Methyl isobutyl ketone <=> H2O + NAD+|NAD|Nicotinamideadenine dinucleotide|DPN|Diphosphopyridinenucleotide|Nadide| + Methylglyoxal + Propane

9605. R11190
   NADH|DPNH|Reducednicotinamide adenine dinucleotide| + Oxygen + H+ + 3-Methylbutanol <=> H2O + NAD+|NAD|Nicotinamideadenine dinucleotide|DPN|Diphosphopyridinenucleotide|Nadide| + Glycolaldehyde + Propane

9606. R11221
   NADH|DPNH|Reducednicotinamide adenine dinucleotide| + Oxygen + H+ + 3-Methylbutanoic acid <=> H2O + NAD+|NAD|Nicotinamideadenine dinucleotide|DPN|Diphosphopyridinenucleotide|Nadide| + Glyoxylate + Propane

9607. R11362
   NADH|DPNH|Reducednicotinamide adenine dinucleotide| + Oxygen + H+ + 4-Isopentylphenol <=> H2O + NAD+|NAD|Nicotinamideadenine dinucleotide|DPN|Diphosphopyridinenucleotide|Nadide| + 4-Hydroxyphenylacetaldehyde + Propane

9608. R11588
   NADH|DPNH|Reducednicotinamide adenine dinucleotide| + Oxygen + H+ + L-Leucine <=> H2O + NAD+|NAD|Nicotinamideadenine dinucleotide|DPN|Diphosphopyridinenucleotide|Nadide| + 2-Aminomalonate semialdehyde + Propane

9609. R11663
   NADH|DPNH|Reducednicotinamide adenine dinucleotide| + Oxygen + H+ + 4-Methylpentanal <=> H2O + NAD+|NAD|Nicotinamideadenine dinucleotide|DPN|Diphosphopyridinenucleotide|Nadide| + Malonaldehyde + Propane

9610. R3104
   NADPH + H+ + 3-Oxopropionyl-CoA <=> NADP+|NADP|Nicotinamideadenine dinucleotide phosphate|beta-Nicotinamideadenine dinucleotide phosphate|TPN|Triphosphopyridinenucleotide| + CoA|CoenzymeA|CoA-SH| + Malonaldehyde

9611. R2979
   NAD+|NAD|Nicotinamideadenine dinucleotide|DPN|Diphosphopyridinenucleotide|Nadide| + CoA|CoenzymeA|CoA-SH| + 3-Aminopropanal <=> NADH|DPNH|Reducednicotinamide adenine dinucleotide| + H+ + beta-Alanyl-CoA

9612. R3076
   NADPH + H+ + beta-Alanyl-CoA <=> NADP+|NADP|Nicotinamideadenine dinucleotide phosphate|beta-Nicotinamideadenine dinucleotide phosphate|TPN|Triphosphopyridinenucleotide| + CoA|CoenzymeA|CoA-SH| + 3-Aminopropanal

9613. R2980
   NAD+|NAD|Nicotinamideadenine dinucleotide|DPN|Diphosphopyridinenucleotide|Nadide| + CoA|CoenzymeA|CoA-SH| + N4-Acetylaminobutanal <=> NADH|DPNH|Reducednicotinamide adenine dinucleotide| + H+ + 4-Acetamidobutanoyl-CoA

9614. R3082
   NADPH + H+ + 4-Acetamidobutanoyl-CoA <=> NADP+|NADP|Nicotinamideadenine dinucleotide phosphate|beta-Nicotinamideadenine dinucleotide phosphate|TPN|Triphosphopyridinenucleotide| + CoA|CoenzymeA|CoA-SH| + N4-Acetylaminobutanal

9615. R2982
   NAD+|NAD|Nicotinamideadenine dinucleotide|DPN|Diphosphopyridinenucleotide|Nadide| + CoA|CoenzymeA|CoA-SH| + Hexadecenal <=> NADH|DPNH|Reducednicotinamide adenine dinucleotide| + H+ + trans-Hexadec-2-enoyl-CoA

9616. R3092
   NADPH + H+ + trans-Hexadec-2-enoyl-CoA <=> NADP+|NADP|Nicotinamideadenine dinucleotide phosphate|beta-Nicotinamideadenine dinucleotide phosphate|TPN|Triphosphopyridinenucleotide| + CoA|CoenzymeA|CoA-SH| + Hexadecenal

9617. R2984
   NAD+|NAD|Nicotinamideadenine dinucleotide|DPN|Diphosphopyridinenucleotide|Nadide| + CoA|CoenzymeA|CoA-SH| + 4-Chlorobenzaldehyde <=> NADH|DPNH|Reducednicotinamide adenine dinucleotide| + H+ + 4-Chlorobenzoyl-CoA

9618. R2488
   NADH|DPNH|Reducednicotinamide adenine dinucleotide| + H+ + Palmitoylphosphatidylcholine <=> NAD+|NAD|Nicotinamideadenine dinucleotide|DPN|Diphosphopyridinenucleotide|Nadide| + Hexadecanal + 2-Acyl-sn-glycero-3-phosphocholine

9619. R2489
   NADH|DPNH|Reducednicotinamide adenine dinucleotide| + H+ + N-Acetyl-4-O-acetylneuraminate <=> NAD+|NAD|Nicotinamideadenine dinucleotide|DPN|Diphosphopyridinenucleotide|Nadide| + Acetaldehyde + N-Acetylneuraminate

9620. R2490
   NADH|DPNH|Reducednicotinamide adenine dinucleotide| + H+ + N-Acetyl-7-O-acetylneuraminate <=> NAD+|NAD|Nicotinamideadenine dinucleotide|DPN|Diphosphopyridinenucleotide|Nadide| + Acetaldehyde + N-Acetylneuraminate

9621. R2491
   NADH|DPNH|Reducednicotinamide adenine dinucleotide| + H+ + N-Acetyl-9-O-acetylneuraminate <=> NAD+|NAD|Nicotinamideadenine dinucleotide|DPN|Diphosphopyridinenucleotide|Nadide| + Acetaldehyde + N-Acetylneuraminate

9622. R2791
   NADPH + H+ + N-Acetyl-4-O-acetylneuraminate <=> NADP+|NADP|Nicotinamideadenine dinucleotide phosphate|beta-Nicotinamideadenine dinucleotide phosphate|TPN|Triphosphopyridinenucleotide| + Acetaldehyde + N-Acetylneuraminate

9623. R2792
   NADPH + H+ + N-Acetyl-7-O-acetylneuraminate <=> NADP+|NADP|Nicotinamideadenine dinucleotide phosphate|beta-Nicotinamideadenine dinucleotide phosphate|TPN|Triphosphopyridinenucleotide| + Acetaldehyde + N-Acetylneuraminate

9624. R2793
   NADPH + H+ + N-Acetyl-9-O-acetylneuraminate <=> NADP+|NADP|Nicotinamideadenine dinucleotide phosphate|beta-Nicotinamideadenine dinucleotide phosphate|TPN|Triphosphopyridinenucleotide| + Acetaldehyde + N-Acetylneuraminate

9625. R14368
   NADPH + Oxygen + H+ + N-Acetylneuraminate <=> H2O + NADP+|NADP|Nicotinamideadenine dinucleotide phosphate|beta-Nicotinamideadenine dinucleotide phosphate|TPN|Triphosphopyridinenucleotide| + N-Glycoloyl-neuraminate

9626. R16263
   NADH|DPNH|Reducednicotinamide adenine dinucleotide| + Oxygen + H+ + N-Acetylneuraminate <=> H2O + NAD+|NAD|Nicotinamideadenine dinucleotide|DPN|Diphosphopyridinenucleotide|Nadide| + N-Glycoloyl-neuraminate

9627. R21966
   NADH|DPNH|Reducednicotinamide adenine dinucleotide| + H+ + N-Glycoloyl-neuraminate <=> H2O + NAD+|NAD|Nicotinamideadenine dinucleotide|DPN|Diphosphopyridinenucleotide|Nadide| + N-Acetylneuraminate

9628. R19427
   2 NADPH + Oxygen + H+ + N-Acetyl-4-O-acetylneuraminate <=> H2O + 2 NADP+|NADP|Nicotinamideadenine dinucleotide phosphate|beta-Nicotinamideadenine dinucleotide phosphate|TPN|Triphosphopyridinenucleotide| + Acetate + N-Acetylneuraminate

9629. R19428
   2 NADPH + Oxygen + H+ + N-Acetyl-7-O-acetylneuraminate <=> H2O + 2 NADP+|NADP|Nicotinamideadenine dinucleotide phosphate|beta-Nicotinamideadenine dinucleotide phosphate|TPN|Triphosphopyridinenucleotide| + Acetate + N-Acetylneuraminate

9630. R19429
   2 NADPH + Oxygen + H+ + N-Acetyl-9-O-acetylneuraminate <=> H2O + 2 NADP+|NADP|Nicotinamideadenine dinucleotide phosphate|beta-Nicotinamideadenine dinucleotide phosphate|TPN|Triphosphopyridinenucleotide| + Acetate + N-Acetylneuraminate

9631. R28063
   CoA|CoenzymeA|CoA-SH| + N-Acetyl-4-O-acetylneuraminate <=> Acetyl-CoA|Acetylcoenzyme A| + N-Acetylneuraminate

9632. R25471
   S-Adenosyl-L-methionine|S-Adenosylmethionine|AdoMet|SAM| + Acetyl-CoA|Acetylcoenzyme A| <=> S-Adenosyl-L-homocysteine|S-Adenosylhomocysteine| + Propanoyl-CoA

9633. R22794
   S-Adenosyl-L-methionine|S-Adenosylmethionine|AdoMet|SAM| + Bis-noryangonin <=> S-Adenosyl-L-homocysteine|S-Adenosylhomocysteine| + H+ + Methylstyrylpyron

9634. R22795
   S-Adenosyl-L-methionine|S-Adenosylmethionine|AdoMet|SAM| + 3-Amino-4-hydroxybenzoate <=> S-Adenosyl-L-homocysteine|S-Adenosylhomocysteine| + H+ + Orthoform

9635. R24866
   S-Adenosyl-L-methionine|S-Adenosylmethionine|AdoMet|SAM| + 3-Amino-4-hydroxybenzoate <=> S-Adenosyl-L-homocysteine|S-Adenosylhomocysteine| + Orthoform

9636. R26153
   5,6,7,8-Tetrahydromethanopterin|H4MPT|Tetrahydromethanopterin| + Orthoform <=> 5-Methyl-5,6,7,8-tetrahydromethanopterin|5-Methyltetrahydromethanopterin|5-Methyl-H4MPT| + 3-Amino-4-hydroxybenzoate

9637. R25827
   Morphine + 5-Methyl-5,6,7,8-tetrahydromethanopterin|5-Methyltetrahydromethanopterin|5-Methyl-H4MPT| <=> 5,6,7,8-Tetrahydromethanopterin|H4MPT|Tetrahydromethanopterin| + Heterocodeine

9638. R25828
   Ephedrine + 5-Methyl-5,6,7,8-tetrahydromethanopterin|5-Methyltetrahydromethanopterin|5-Methyl-H4MPT| <=> 5,6,7,8-Tetrahydromethanopterin|H4MPT|Tetrahydromethanopterin| + dl-Methylephedrine hydrochloride

9639. R9897
   Formaldehyde + FADH2 + Ephedrine <=> H2O + FAD + dl-Methylephedrine hydrochloride

9640. R11308
   NADH|DPNH|Reducednicotinamide adenine dinucleotide| + Oxygen + H+ + dl-Methylephedrine hydrochloride <=> H2O + NAD+|NAD|Nicotinamideadenine dinucleotide|DPN|Diphosphopyridinenucleotide|Nadide| + Formaldehyde + Ephedrine

9641. R12972
   NADPH + Oxygen + H+ + Methamphetamine <=> H2O + NADP+|NADP|Nicotinamideadenine dinucleotide phosphate|beta-Nicotinamideadenine dinucleotide phosphate|TPN|Triphosphopyridinenucleotide| + Ephedrine

9642. R15095
   NADH|DPNH|Reducednicotinamide adenine dinucleotide| + Oxygen + H+ + Methamphetamine <=> H2O + NAD+|NAD|Nicotinamideadenine dinucleotide|DPN|Diphosphopyridinenucleotide|Nadide| + Ephedrine

9643. R19867
   Oxygen + 2 H+ + Methamphetamine <=> H2O + Ephedrine

9644. R22156
   NADH|DPNH|Reducednicotinamide adenine dinucleotide| + H+ + Ephedrine <=> H2O + NAD+|NAD|Nicotinamideadenine dinucleotide|DPN|Diphosphopyridinenucleotide|Nadide| + Methamphetamine

9645. R2493
   NADH|DPNH|Reducednicotinamide adenine dinucleotide| + H+ + 1-Palmitoylglycerophosphocholine <=> NAD+|NAD|Nicotinamideadenine dinucleotide|DPN|Diphosphopyridinenucleotide|Nadide| + Hexadecanal + sn-Glycero-3-phosphocholine

9646. R2495
   NADH|DPNH|Reducednicotinamide adenine dinucleotide| + H+ + Indole-3-acetyl-beta-1-D-glucoside <=> NAD+|NAD|Nicotinamideadenine dinucleotide|DPN|Diphosphopyridinenucleotide|Nadide| + D-Glucose + Indole-3-acetaldehyde

9647. R2496
   NADH|DPNH|Reducednicotinamide adenine dinucleotide| + H+ + alpha,alpha'-Trehalose 6-palmitate <=> NAD+|NAD|Nicotinamideadenine dinucleotide|DPN|Diphosphopyridinenucleotide|Nadide| + Hexadecanal + alpha,alpha-Trehalose

9648. R2497
   NADH|DPNH|Reducednicotinamide adenine dinucleotide| + H+ + 1,2-Bis-O-sinapoyl-beta-D-glucoside <=> NAD+|NAD|Nicotinamideadenine dinucleotide|DPN|Diphosphopyridinenucleotide|Nadide| + 1-O-Sinapoyl-beta-D-glucose + Sinapoyl aldehyde

9649. R2738
   NADPH + H+ + 1-O-Sinapoyl-beta-D-glucose <=> NADP+|NADP|Nicotinamideadenine dinucleotide phosphate|beta-Nicotinamideadenine dinucleotide phosphate|TPN|Triphosphopyridinenucleotide| + D-Glucose + Sinapoyl aldehyde

9650. R2519
   NADPH + H+ + 1-Caffeoyl-beta-D-glucose <=> NADP+|NADP|Nicotinamideadenine dinucleotide phosphate|beta-Nicotinamideadenine dinucleotide phosphate|TPN|Triphosphopyridinenucleotide| + D-Glucose + Caffeic aldehyde

9651. R2671
   NADPH + H+ + p-Coumaroyl-D-glucose <=> NADP+|NADP|Nicotinamideadenine dinucleotide phosphate|beta-Nicotinamideadenine dinucleotide phosphate|TPN|Triphosphopyridinenucleotide| + D-Glucose + 4-Hydroxycinnamyl aldehyde

9652. R2723
   NADPH + H+ + 1-O-Vanilloyl-beta-D-glucose <=> NADP+|NADP|Nicotinamideadenine dinucleotide phosphate|beta-Nicotinamideadenine dinucleotide phosphate|TPN|Triphosphopyridinenucleotide| + D-Glucose + 4-Hydroxy-3-methoxy-benzaldehyde

9653. R2796
   NADPH + H+ + trans-Cinnamoyl beta-D-glucoside <=> NADP+|NADP|Nicotinamideadenine dinucleotide phosphate|beta-Nicotinamideadenine dinucleotide phosphate|TPN|Triphosphopyridinenucleotide| + D-Glucose + Cinnamaldehyde

9654. R2797
   NADPH + H+ + Indole-3-acetyl-beta-1-D-glucoside <=> NADP+|NADP|Nicotinamideadenine dinucleotide phosphate|beta-Nicotinamideadenine dinucleotide phosphate|TPN|Triphosphopyridinenucleotide| + D-Glucose + Indole-3-acetaldehyde

9655. R2883
   NADPH + H+ + Buchananine <=> NADP+|NADP|Nicotinamideadenine dinucleotide phosphate|beta-Nicotinamideadenine dinucleotide phosphate|TPN|Triphosphopyridinenucleotide| + D-Glucose + 3-Pyridinaldehyde

9656. R12992
   NADPH + Oxygen + H+ + 1,5-Anhydro-D-glucitol <=> H2O + NADP+|NADP|Nicotinamideadenine dinucleotide phosphate|beta-Nicotinamideadenine dinucleotide phosphate|TPN|Triphosphopyridinenucleotide| + D-Glucose

9657. R14071
   NADPH + Oxygen + H+ + L-Rhamnose <=> H2O + NADP+|NADP|Nicotinamideadenine dinucleotide phosphate|beta-Nicotinamideadenine dinucleotide phosphate|TPN|Triphosphopyridinenucleotide| + D-Glucose

9658. R14225
   NADPH + Oxygen + H+ + 2-Deoxy-D-glucose <=> H2O + NADP+|NADP|Nicotinamideadenine dinucleotide phosphate|beta-Nicotinamideadenine dinucleotide phosphate|TPN|Triphosphopyridinenucleotide| + D-Glucose

9659. R15115
   NADH|DPNH|Reducednicotinamide adenine dinucleotide| + Oxygen + H+ + 1,5-Anhydro-D-glucitol <=> H2O + NAD+|NAD|Nicotinamideadenine dinucleotide|DPN|Diphosphopyridinenucleotide|Nadide| + D-Glucose

9660. R2499
   NADH|DPNH|Reducednicotinamide adenine dinucleotide| + H+ + 5-(4-Acetoxybut-1-ynyl)-2,2'-bithiophene <=> NAD+|NAD|Nicotinamideadenine dinucleotide|DPN|Diphosphopyridinenucleotide|Nadide| + Acetaldehyde + 5-(4-Hydroxybut-1-ynyl)-2,2'-bithiophene

9661. R2500
   NADH|DPNH|Reducednicotinamide adenine dinucleotide| + H+ + Polysialic acid acetylated at O-7 <=> NAD+|NAD|Nicotinamideadenine dinucleotide|DPN|Diphosphopyridinenucleotide|Nadide| + Acetaldehyde + alpha-2,8-Linked polymer of sialic acid

9662. R2501
   NADH|DPNH|Reducednicotinamide adenine dinucleotide| + H+ + 2-Acetyl-1-alkyl-sn-glycero-3-phosphocholine <=> NAD+|NAD|Nicotinamideadenine dinucleotide|DPN|Diphosphopyridinenucleotide|Nadide| + Acetaldehyde + 1-Organyl-2-lyso-sn-glycero-3-phosphocholine

9663. R2502
   NADH|DPNH|Reducednicotinamide adenine dinucleotide| + H+ + 5-(3,4-Diacetoxybut-1-ynyl)-2,2'-bithiophene <=> NAD+|NAD|Nicotinamideadenine dinucleotide|DPN|Diphosphopyridinenucleotide|Nadide| + Acetaldehyde + 5-(3-Hydroxy-4-acetoxybut-1-ynyl)-2,2'-bithiophene

9664. R2503
   NADH|DPNH|Reducednicotinamide adenine dinucleotide| + H+ + 5-O-(Indol-3-ylacetyl-myo-inositol) D-galactoside <=> NAD+|NAD|Nicotinamideadenine dinucleotide|DPN|Diphosphopyridinenucleotide|Nadide| + Indole-3-acetaldehyde + alpha-D-Galactosyl-(1->3)-1D-myo-inositol

9665. R2805
   NADPH + H+ + 5-O-(Indol-3-ylacetyl-myo-inositol) D-galactoside <=> NADP+|NADP|Nicotinamideadenine dinucleotide phosphate|beta-Nicotinamideadenine dinucleotide phosphate|TPN|Triphosphopyridinenucleotide| + Indole-3-acetaldehyde + alpha-D-Galactosyl-(1->3)-1D-myo-inositol

9666. R19513
   2 NADPH + Oxygen + H+ + 5-O-(Indol-3-ylacetyl-myo-inositol) D-galactoside <=> H2O + 2 NADP+|NADP|Nicotinamideadenine dinucleotide phosphate|beta-Nicotinamideadenine dinucleotide phosphate|TPN|Triphosphopyridinenucleotide| + Indole-3-acetate + alpha-D-Galactosyl-(1->3)-1D-myo-inositol

9667. R28094
   CoA|CoenzymeA|CoA-SH| + 5-O-(Indol-3-ylacetyl-myo-inositol) D-galactoside <=> alpha-D-Galactosyl-(1->3)-1D-myo-inositol + S-2-(Indol-3-yl)acetyl-CoA

9668. R28438
   D-Glucose + 5-O-(Indol-3-ylacetyl-myo-inositol) D-galactoside <=> alpha-D-Galactosyl-(1->3)-1D-myo-inositol + Indole-3-acetyl-beta-1-D-glucoside

9669. R29594
   Methanol + 5-O-(Indol-3-ylacetyl-myo-inositol) D-galactoside <=> alpha-D-Galactosyl-(1->3)-1D-myo-inositol + Methyl (indol-3-yl)acetate

9670. R29722
   myo-Inositol + 5-O-(Indol-3-ylacetyl-myo-inositol) D-galactoside <=> alpha-D-Galactosyl-(1->3)-1D-myo-inositol + Indole-3-acetyl-myo-inositol

9671. R42830
   myo-Inositol + ADP-glucose <=> ADP + alpha-D-Galactosyl-(1->3)-1D-myo-inositol

9672. R43573
   GDP-mannose + myo-Inositol <=> GDP + alpha-D-Galactosyl-(1->3)-1D-myo-inositol

9673. R44039
   myo-Inositol + CDP-glucose <=> CDP + alpha-D-Galactosyl-(1->3)-1D-myo-inositol

9674. R44492
   myo-Inositol + dTDP-glucose <=> dTDP + alpha-D-Galactosyl-(1->3)-1D-myo-inositol

9675. R44998
   NDP + alpha-D-Galactosyl-(1->3)-1D-myo-inositol <=> myo-Inositol + NDP-hexose

9676. R28014
   CoA|CoenzymeA|CoA-SH| + Indole-3-acetyl-myo-inositol <=> myo-Inositol + S-2-(Indol-3-yl)acetyl-CoA

9677. R3124
   NADP+|NADP|Nicotinamideadenine dinucleotide phosphate|beta-Nicotinamideadenine dinucleotide phosphate|TPN|Triphosphopyridinenucleotide| + CoA|CoenzymeA|CoA-SH| + Indole-3-acetaldehyde <=> NADPH + S-2-(Indol-3-yl)acetyl-CoA

9678. R27926
   CoA|CoenzymeA|CoA-SH| + Methyl (indol-3-yl)acetate <=> Methanol + S-2-(Indol-3-yl)acetyl-CoA

9679. R28072
   CoA|CoenzymeA|CoA-SH| + Indole-3-acetyl-beta-1-D-glucoside <=> D-Glucose + S-2-(Indol-3-yl)acetyl-CoA

9680. R40864
   Oxalate + S-2-(Indol-3-yl)acetyl-CoA <=> CoA|CoenzymeA|CoA-SH| + CO2 + Indolepyruvate

9681. R2985
   NAD+|NAD|Nicotinamideadenine dinucleotide|DPN|Diphosphopyridinenucleotide|Nadide| + CoA|CoenzymeA|CoA-SH| + 3-Methylbutanal <=> NADH|DPNH|Reducednicotinamide adenine dinucleotide| + H+ + 3-Methylbutanoyl-CoA

9682. R3078
   NADPH + H+ + 3-Methylbutanoyl-CoA <=> NADP+|NADP|Nicotinamideadenine dinucleotide phosphate|beta-Nicotinamideadenine dinucleotide phosphate|TPN|Triphosphopyridinenucleotide| + CoA|CoenzymeA|CoA-SH| + 3-Methylbutanal

9683. R2986
   NAD+|NAD|Nicotinamideadenine dinucleotide|DPN|Diphosphopyridinenucleotide|Nadide| + CoA|CoenzymeA|CoA-SH| + 3-Methyl-2-butenal <=> NADH|DPNH|Reducednicotinamide adenine dinucleotide| + H+ + 3-Methylcrotonyl-CoA

9684. R3079
   NADPH + H+ + 3-Methylcrotonyl-CoA <=> NADP+|NADP|Nicotinamideadenine dinucleotide phosphate|beta-Nicotinamideadenine dinucleotide phosphate|TPN|Triphosphopyridinenucleotide| + CoA|CoenzymeA|CoA-SH| + 3-Methyl-2-butenal

9685. R3017
   NADH|DPNH|Reducednicotinamide adenine dinucleotide| + H+ + 3alpha,7alpha-Dihydroxy-5beta-cholestanoyl-CoA <=> NAD+|NAD|Nicotinamideadenine dinucleotide|DPN|Diphosphopyridinenucleotide|Nadide| + CoA|CoenzymeA|CoA-SH| + 3alpha,7alpha-Dihydroxy-5beta-cholestan-26-al

9686. R3067
   NADPH + H+ + Formyl-CoA <=> NADP+|NADP|Nicotinamideadenine dinucleotide phosphate|beta-Nicotinamideadenine dinucleotide phosphate|TPN|Triphosphopyridinenucleotide| + CoA|CoenzymeA|CoA-SH| + Formaldehyde

9687. R3069
   NADPH + H+ + Propenoyl-CoA <=> NADP+|NADP|Nicotinamideadenine dinucleotide phosphate|beta-Nicotinamideadenine dinucleotide phosphate|TPN|Triphosphopyridinenucleotide| + CoA|CoenzymeA|CoA-SH| + Acrolein

9688. R3096
   NADPH + H+ + 3-Hydroxypropionyl-CoA <=> NADP+|NADP|Nicotinamideadenine dinucleotide phosphate|beta-Nicotinamideadenine dinucleotide phosphate|TPN|Triphosphopyridinenucleotide| + CoA|CoenzymeA|CoA-SH| + 3-Hydroxypropanal

9689. R3107
   NADPH + H+ + trans-2-Methyl-5-isopropylhexa-2,5-dienoyl-CoA <=> NADP+|NADP|Nicotinamideadenine dinucleotide phosphate|beta-Nicotinamideadenine dinucleotide phosphate|TPN|Triphosphopyridinenucleotide| + CoA|CoenzymeA|CoA-SH| + (Z)-2-Methyl-5-isopropylhexa-2,5-dienal

9690. R3110
   NADP+|NADP|Nicotinamideadenine dinucleotide phosphate|beta-Nicotinamideadenine dinucleotide phosphate|TPN|Triphosphopyridinenucleotide| + CoA|CoenzymeA|CoA-SH| + Fluoroacetaldehyde <=> NADPH + Fluoroacetyl-CoA

9691. R117763
   Acetyl-CoA|Acetylcoenzyme A| + Fluoroacetate <=> Acetate + Fluoroacetyl-CoA

9692. R117919
   Succinate + Fluoroacetyl-CoA <=> Succinyl-CoA + Fluoroacetate

9693. R1995
   H2O + NADP+|NADP|Nicotinamideadenine dinucleotide phosphate|beta-Nicotinamideadenine dinucleotide phosphate|TPN|Triphosphopyridinenucleotide| + Fluoroacetaldehyde <=> NADPH + H+ + Fluoroacetate

9694. R13666
   NADPH + Oxygen + H+ + Fluoroacetaldehyde <=> H2O + NADP+|NADP|Nicotinamideadenine dinucleotide phosphate|beta-Nicotinamideadenine dinucleotide phosphate|TPN|Triphosphopyridinenucleotide| + Fluoroacetate

9695. R15849
   NADH|DPNH|Reducednicotinamide adenine dinucleotide| + Oxygen + H+ + Fluoroacetaldehyde <=> H2O + NAD+|NAD|Nicotinamideadenine dinucleotide|DPN|Diphosphopyridinenucleotide|Nadide| + Fluoroacetate

9696. R2505
   NADH|DPNH|Reducednicotinamide adenine dinucleotide| + H+ + 1-Radyl-2-acetyl-sn-glycero-3-phospholipid <=> NAD+|NAD|Nicotinamideadenine dinucleotide|DPN|Diphosphopyridinenucleotide|Nadide| + Acetaldehyde + 1-Organyl-2-lyso-sn-glycero-3-phospholipid

9697. R2987
   NADH|DPNH|Reducednicotinamide adenine dinucleotide| + H+ + AMCC <=> NAD+|NAD|Nicotinamideadenine dinucleotide|DPN|Diphosphopyridinenucleotide|Nadide| + Acetylcysteine + NMF

9698. R2994
   NADH|DPNH|Reducednicotinamide adenine dinucleotide| + H+ + S-Palmitoylprotein <=> NAD+|NAD|Nicotinamideadenine dinucleotide|DPN|Diphosphopyridinenucleotide|Nadide| + Hexadecanal + Protein L-cysteine

9699. R3007
   NADH|DPNH|Reducednicotinamide adenine dinucleotide| + H+ + Acyl-protein thioester <=> NAD+|NAD|Nicotinamideadenine dinucleotide|DPN|Diphosphopyridinenucleotide|Nadide| + Long-chain aldehyde + Protein L-cysteine

9700. R3038
   NADPH + H+ + S-Palmitoylprotein <=> NADP+|NADP|Nicotinamideadenine dinucleotide phosphate|beta-Nicotinamideadenine dinucleotide phosphate|TPN|Triphosphopyridinenucleotide| + Hexadecanal + Protein L-cysteine

9701. R3080
   NADPH + H+ + Acyl-protein thioester <=> NADP+|NADP|Nicotinamideadenine dinucleotide phosphate|beta-Nicotinamideadenine dinucleotide phosphate|TPN|Triphosphopyridinenucleotide| + Long-chain aldehyde + Protein L-cysteine

9702. R3131
   NADP+|NADP|Nicotinamideadenine dinucleotide phosphate|beta-Nicotinamideadenine dinucleotide phosphate|TPN|Triphosphopyridinenucleotide| + Long-chain aldehyde + Apocytochrome c <=> NADPH + Protein L-cysteine + Acyl-protein thioester

9703. R3132
   NADP+|NADP|Nicotinamideadenine dinucleotide phosphate|beta-Nicotinamideadenine dinucleotide phosphate|TPN|Triphosphopyridinenucleotide| + Long-chain aldehyde + Protein L-cysteine <=> NADPH + Acyl-protein thioester

9704. R28032
   CoA|CoenzymeA|CoA-SH| + Acyl-protein thioester <=> Protein L-cysteine + Short-chain acyl-CoA

9705. R3130
   NADP+|NADP|Nicotinamideadenine dinucleotide phosphate|beta-Nicotinamideadenine dinucleotide phosphate|TPN|Triphosphopyridinenucleotide| + CoA|CoenzymeA|CoA-SH| + Long-chain aldehyde <=> NADPH + Short-chain acyl-CoA

9706. R6092
   NAD+|NAD|Nicotinamideadenine dinucleotide|DPN|Diphosphopyridinenucleotide|Nadide| + Short-chain acyl-CoA <=> NADH|DPNH|Reducednicotinamide adenine dinucleotide| + H+ + 2,3-Dehydroacyl-CoA

9707. R3003
   NADH|DPNH|Reducednicotinamide adenine dinucleotide| + H+ + S-Acetyldihydrolipoamide <=> NAD+|NAD|Nicotinamideadenine dinucleotide|DPN|Diphosphopyridinenucleotide|Nadide| + Acetaldehyde + Dihydrolipoamide

9708. R3008
   NADH|DPNH|Reducednicotinamide adenine dinucleotide| + H+ + (R)-S-Lactoylglutathione <=> NAD+|NAD|Nicotinamideadenine dinucleotide|DPN|Diphosphopyridinenucleotide|Nadide| + Glutathione + (S)-Lactaldehyde

9709. R3019
   NADH|DPNH|Reducednicotinamide adenine dinucleotide| + H+ + S-(3-Methylbutanoyl)-dihydrolipoamide <=> NAD+|NAD|Nicotinamideadenine dinucleotide|DPN|Diphosphopyridinenucleotide|Nadide| + Dihydrolipoamide + 3-Methylbutanal

9710. R5772
   NADH|DPNH|Reducednicotinamide adenine dinucleotide| + H+ + 7alpha-Hydroxycholest-4-en-3-one <=> NAD+|NAD|Nicotinamideadenine dinucleotide|DPN|Diphosphopyridinenucleotide|Nadide| + 7alpha-Hydroxy-5beta-cholestan-3-one

9711. R5774
   NADH|DPNH|Reducednicotinamide adenine dinucleotide| + H+ + gamma-Carotene <=> NAD+|NAD|Nicotinamideadenine dinucleotide|DPN|Diphosphopyridinenucleotide|Nadide| + beta-Zeacarotene

9712. R5775
   NADH|DPNH|Reducednicotinamide adenine dinucleotide| + H+ + Torulene <=> NAD+|NAD|Nicotinamideadenine dinucleotide|DPN|Diphosphopyridinenucleotide|Nadide| + gamma-Carotene

9713. R5776
   NADH|DPNH|Reducednicotinamide adenine dinucleotide| + H+ + 1,1-Dichloro-2,2-bis(4-chlorophenyl)ethylene <=> NAD+|NAD|Nicotinamideadenine dinucleotide|DPN|Diphosphopyridinenucleotide|Nadide| + TDE

9714. R5777
   NADH|DPNH|Reducednicotinamide adenine dinucleotide| + H+ + 1-Chloro-2,2-bis(4'-chlorophenyl)ethylene <=> NAD+|NAD|Nicotinamideadenine dinucleotide|DPN|Diphosphopyridinenucleotide|Nadide| + 1-Chloro-2,2-bis(4'-chlorophenyl)ethane

9715. R5779
   NADH|DPNH|Reducednicotinamide adenine dinucleotide| + H+ + trans-Hex-2-enoyl-CoA <=> NAD+|NAD|Nicotinamideadenine dinucleotide|DPN|Diphosphopyridinenucleotide|Nadide| + Hexanoyl-CoA

9716. R5780
   NADH|DPNH|Reducednicotinamide adenine dinucleotide| + H+ + trans-Dec-2-enoyl-CoA <=> NAD+|NAD|Nicotinamideadenine dinucleotide|DPN|Diphosphopyridinenucleotide|Nadide| + Decanoyl-CoA

9717. R5781
   NADH|DPNH|Reducednicotinamide adenine dinucleotide| + H+ + 7-Dehydrodesmosterol <=> NAD+|NAD|Nicotinamideadenine dinucleotide|DPN|Diphosphopyridinenucleotide|Nadide| + delta7,24-Cholestadien-3beta-ol

9718. R5782
   NADH|DPNH|Reducednicotinamide adenine dinucleotide| + H+ + 4,4-Dimethyl-5alpha-cholesta-8,14,24-trien-3beta-ol <=> NAD+|NAD|Nicotinamideadenine dinucleotide|DPN|Diphosphopyridinenucleotide|Nadide| + 14-Demethyllanosterol

9719. R5783
   NADH|DPNH|Reducednicotinamide adenine dinucleotide| + H+ + 11alpha-Hydroxyandrosta-1,4-diene-3,17-dione <=> NAD+|NAD|Nicotinamideadenine dinucleotide|DPN|Diphosphopyridinenucleotide|Nadide| + 11beta-Hydroxyandrost-4-ene-3,17-dione

9720. R5784
   NADH|DPNH|Reducednicotinamide adenine dinucleotide| + H+ + 7alpha,17beta-Dihydroxyandrosta-1,4-dien-3-one <=> NAD+|NAD|Nicotinamideadenine dinucleotide|DPN|Diphosphopyridinenucleotide|Nadide| + 7alpha-Hydroxytestosterone

9721. R5785
   NAD+|NAD|Nicotinamideadenine dinucleotide|DPN|Diphosphopyridinenucleotide|Nadide| + Chlorophyll a <=> NADH|DPNH|Reducednicotinamide adenine dinucleotide| + H+ + Divinylchlorophyll a

9722. R5787
   NADH|DPNH|Reducednicotinamide adenine dinucleotide| + H+ + all-trans-Phytofluene <=> NAD+|NAD|Nicotinamideadenine dinucleotide|DPN|Diphosphopyridinenucleotide|Nadide| + all-trans-Phytoene

9723. R5788
   NADH|DPNH|Reducednicotinamide adenine dinucleotide| + H+ + all-trans-zeta-Carotene <=> NAD+|NAD|Nicotinamideadenine dinucleotide|DPN|Diphosphopyridinenucleotide|Nadide| + all-trans-Phytofluene

9724. R5789
   NADH|DPNH|Reducednicotinamide adenine dinucleotide| + H+ + all-trans-Neurosporene <=> NAD+|NAD|Nicotinamideadenine dinucleotide|DPN|Diphosphopyridinenucleotide|Nadide| + all-trans-zeta-Carotene

9725. R5790
   NADH|DPNH|Reducednicotinamide adenine dinucleotide| + H+ + Lycopene <=> NAD+|NAD|Nicotinamideadenine dinucleotide|DPN|Diphosphopyridinenucleotide|Nadide| + all-trans-Neurosporene

9726. R5791
   NADH|DPNH|Reducednicotinamide adenine dinucleotide| + H+ + 3,4-Dehydrolycopene <=> NAD+|NAD|Nicotinamideadenine dinucleotide|DPN|Diphosphopyridinenucleotide|Nadide| + Lycopene

9727. R5798
   NADH|DPNH|Reducednicotinamide adenine dinucleotide| + H+ + 4-Cholesten-7alpha,12alpha-diol-3-one <=> NAD+|NAD|Nicotinamideadenine dinucleotide|DPN|Diphosphopyridinenucleotide|Nadide| + 7alpha,12alpha-Dihydroxy-5beta-cholestan-3-one

9728. R5799
   NADH|DPNH|Reducednicotinamide adenine dinucleotide| + H+ + Cortisol <=> NAD+|NAD|Nicotinamideadenine dinucleotide|DPN|Diphosphopyridinenucleotide|Nadide| + 11beta,17alpha,21-Trihydroxy-5beta-pregnane-3,20-dione

9729. R5800
   NADH|DPNH|Reducednicotinamide adenine dinucleotide| + H+ + Aldosterone <=> NAD+|NAD|Nicotinamideadenine dinucleotide|DPN|Diphosphopyridinenucleotide|Nadide| + 11beta,21-Dihydroxy-3,20-oxo-5beta-pregnan-18-al

9730. R5802
   NADH|DPNH|Reducednicotinamide adenine dinucleotide| + H+ + 11-Dehydrocorticosterone <=> NAD+|NAD|Nicotinamideadenine dinucleotide|DPN|Diphosphopyridinenucleotide|Nadide| + 21-Hydroxy-5beta-pregnane-3,11,20-trione

9731. R5803
   NADH|DPNH|Reducednicotinamide adenine dinucleotide| + H+ + 5,6-Dihydroxyindole-2-carboxylate <=> NAD+|NAD|Nicotinamideadenine dinucleotide|DPN|Diphosphopyridinenucleotide|Nadide| + 2-Carboxy-2,3-dihydro-5,6-dihydroxyindole

9732. R5804
   NADH|DPNH|Reducednicotinamide adenine dinucleotide| + H+ + 2-Hydroxy-3-phenylpropenoate <=> NAD+|NAD|Nicotinamideadenine dinucleotide|DPN|Diphosphopyridinenucleotide|Nadide| + Phenyllactate

9733. R5807
   NAD+|NAD|Nicotinamideadenine dinucleotide|DPN|Diphosphopyridinenucleotide|Nadide| + Dihydropteridine <=> NADH|DPNH|Reducednicotinamide adenine dinucleotide| + H+ + Pteridine

9734. R5808
   NADH|DPNH|Reducednicotinamide adenine dinucleotide| + H+ + 5-(3'-Carboxy-3'-oxopropenyl)-4,6-dihydroxypicolinate <=> NAD+|NAD|Nicotinamideadenine dinucleotide|DPN|Diphosphopyridinenucleotide|Nadide| + 5-(3'-Carboxy-3'-oxopropyl)-4,6-dihydroxypicolinate

9735. R5809
   NAD+|NAD|Nicotinamideadenine dinucleotide|DPN|Diphosphopyridinenucleotide|Nadide| + beta-Nitropropanoate <=> NADH|DPNH|Reducednicotinamide adenine dinucleotide| + H+ + 3-Nitroacrylate

9736. R6260
   NADP+|NADP|Nicotinamideadenine dinucleotide phosphate|beta-Nicotinamideadenine dinucleotide phosphate|TPN|Triphosphopyridinenucleotide| + beta-Nitropropanoate <=> NADPH + H+ + 3-Nitroacrylate

9737. R9785
   Oxygen + beta-Nitropropanoate <=> Hydrogen peroxide|H2O2|Oxydol| + 3-Nitroacrylate

9738. R10239
   3 NADH|DPNH|Reducednicotinamide adenine dinucleotide| + 3 H+ + 3-Nitroacrylate <=> 2 H2O + 3 NAD+|NAD|Nicotinamideadenine dinucleotide|DPN|Diphosphopyridinenucleotide|Nadide| + Aminoacrylate

9739. R6113
   NADH|DPNH|Reducednicotinamide adenine dinucleotide| + H+ + Aminoacrylate <=> NAD+|NAD|Nicotinamideadenine dinucleotide|DPN|Diphosphopyridinenucleotide|Nadide| + beta-Alanine

9740. R5810
   NADH|DPNH|Reducednicotinamide adenine dinucleotide| + H+ + (3Z)-Phytochromobilin <=> NAD+|NAD|Nicotinamideadenine dinucleotide|DPN|Diphosphopyridinenucleotide|Nadide| + (3Z)-Phycocyanobilin

9741. R5811
   NADH|DPNH|Reducednicotinamide adenine dinucleotide| + H+ + D-Urobilinogen <=> NAD+|NAD|Nicotinamideadenine dinucleotide|DPN|Diphosphopyridinenucleotide|Nadide| + I-Urobilinogen

9742. R5812
   NADH|DPNH|Reducednicotinamide adenine dinucleotide| + H+ + D-Urobilin <=> NAD+|NAD|Nicotinamideadenine dinucleotide|DPN|Diphosphopyridinenucleotide|Nadide| + Urobilin

9743. R5814
   NAD+|NAD|Nicotinamideadenine dinucleotide|DPN|Diphosphopyridinenucleotide|Nadide| + cis-1,2-Dihydroxy-1,2-dihydrodibenzothiophene <=> NADH|DPNH|Reducednicotinamide adenine dinucleotide| + H+ + 1,2-Dihydroxydibenzothiophene

9744. R5816
   NADH|DPNH|Reducednicotinamide adenine dinucleotide| + H+ + Dolichodial <=> NAD+|NAD|Nicotinamideadenine dinucleotide|DPN|Diphosphopyridinenucleotide|Nadide| + Iridodial

9745. R5817
   NADH|DPNH|Reducednicotinamide adenine dinucleotide| + H+ + 4-Methylene-L-glutamate <=> NAD+|NAD|Nicotinamideadenine dinucleotide|DPN|Diphosphopyridinenucleotide|Nadide| + 4-Methyl-L-glutamate

9746. R5818
   NADH|DPNH|Reducednicotinamide adenine dinucleotide| + H+ + 2'-Hydroxybiochanin A <=> NAD+|NAD|Nicotinamideadenine dinucleotide|DPN|Diphosphopyridinenucleotide|Nadide| + Ferreirin

9747. R5821
   NADH|DPNH|Reducednicotinamide adenine dinucleotide| + H+ + Harmine <=> NAD+|NAD|Nicotinamideadenine dinucleotide|DPN|Diphosphopyridinenucleotide|Nadide| + Harmaline

9748. R5822
   NADH|DPNH|Reducednicotinamide adenine dinucleotide| + H+ + Mesembrenone <=> NAD+|NAD|Nicotinamideadenine dinucleotide|DPN|Diphosphopyridinenucleotide|Nadide| + Mesembrine

9749. R5823
   NADH|DPNH|Reducednicotinamide adenine dinucleotide| + H+ + dTDP-2,6-dideoxy-D-glycero-hex-2-enos-4-ulose <=> NAD+|NAD|Nicotinamideadenine dinucleotide|DPN|Diphosphopyridinenucleotide|Nadide| + dTDP-4-oxo-2,6-dideoxy-L-glucose

9750. R5824
   NADH|DPNH|Reducednicotinamide adenine dinucleotide| + H+ + Vitamin D2 <=> NAD+|NAD|Nicotinamideadenine dinucleotide|DPN|Diphosphopyridinenucleotide|Nadide| + Dihydrotachysterol

9751. R5825
   NADH|DPNH|Reducednicotinamide adenine dinucleotide| + H+ + Methacycline <=> NAD+|NAD|Nicotinamideadenine dinucleotide|DPN|Diphosphopyridinenucleotide|Nadide| + Doxycycline

9752. R5826
   NADH|DPNH|Reducednicotinamide adenine dinucleotide| + H+ + Piperitenone <=> NAD+|NAD|Nicotinamideadenine dinucleotide|DPN|Diphosphopyridinenucleotide|Nadide| + (+)-Piperitone

9753. R5827
   NAD+|NAD|Nicotinamideadenine dinucleotide|DPN|Diphosphopyridinenucleotide|Nadide| + alpha-Obscurine <=> NADH|DPNH|Reducednicotinamide adenine dinucleotide| + H+ + beta-Obscurine

9754. R5828
   NADH|DPNH|Reducednicotinamide adenine dinucleotide| + H+ + Piperitenone <=> NAD+|NAD|Nicotinamideadenine dinucleotide|DPN|Diphosphopyridinenucleotide|Nadide| + Pulegone

9755. R5829
   NADH|DPNH|Reducednicotinamide adenine dinucleotide| + H+ + Dehydrogriseofulvin <=> NAD+|NAD|Nicotinamideadenine dinucleotide|DPN|Diphosphopyridinenucleotide|Nadide| + Griseofulvin

9756. R5830
   NADH|DPNH|Reducednicotinamide adenine dinucleotide| + H+ + Pinosylvin <=> NAD+|NAD|Nicotinamideadenine dinucleotide|DPN|Diphosphopyridinenucleotide|Nadide| + Dihydropinosylvin

9757. R5832
   NADH|DPNH|Reducednicotinamide adenine dinucleotide| + H+ + Coniferyl alcohol <=> NAD+|NAD|Nicotinamideadenine dinucleotide|DPN|Diphosphopyridinenucleotide|Nadide| + Dihydroconiferyl alcohol